Sulfur metabolism in Marinomonas posidonica (strain CECT 7376 / NCIMB 14433 / IVIA-Po-181)
Subsystem of Path2Models BMID000000141365, a genome-scale metabolic model of Marinomonas posidonica (strain CECT 7376 / NCIMB 14433 / IVIA-Po-181). It holds 13 reactions and 20 genes.
The model assigns no subsystems; reactions are grouped by the KEGG pathway of their KEGG reaction, so a group may be only a fragment of its pathway. Arrows are two-way because the pipeline did not curate directions.

1. O3-acetyl-L-serine:hydrogen-sulfide 2-amino-2-carboxyethyltransferase (MNXR30965_i), EC 2.5.1.47, 2.5.1.49, 2.5.1.65, 4.2.99.8
   acetate + L-cysteine zwitterion <=> O-acetyl-L-serine zwitterion + hydrogen sulfide  (intracellular)
   Genes: Mar181_1529 or Mar181_2652 or MetaCyc_GI6N_1581_MONOMER or MetaCyc_GI6N_2375_MONOMER or MetaCyc_GI6N_2739_MONOMER

2. acetyl-CoA:L-serine O-acetyltransferase (MNXR4808_i), EC 2.3.1.30
   CoA + O-acetyl-L-serine zwitterion <=> acetyl-CoA(4-) + L-serine  (intracellular)
   Genes: Mar181_0850 or MetaCyc_GI6N_881_MONOMER

3. O4-succinyl-L-homoserine:hydrogen sulfide S-(3-amino-3-carboxypropyl)transferase (MNXR32404_i), EC 2.5.1.-, 2.5.1.48, 4.2.99.9
   O-succinyl-L-homoserinate(1-) + hydrogen sulfide <=> homocysteine zwitterion + succinate(2-)  (intracellular)
   Genes: Mar181_1611 or MetaCyc_GI6N_1664_MONOMER

4. Taurine, 2-oxoglutarate:O2 oxidoreductase (sulfite-forming) (MNXR4987_i), EC 1.14.11.17
   CO(2) + ammonioacetaldehyde + succinate(2-) + HSO(3)(-) <=> 2-oxoglutarate + taurine + dioxygen  (intracellular)
   Genes: Mar181_2296 or MetaCyc_GI6N_2374_MONOMER

5. hydrogen-sulfide:NADP+ oxidoreductase (MNXR32737_i), EC 1.8.1.2, 1.8.2.2
   3 H2O + 3 NADP(+) + hydrogen sulfide <=> 3 H(+) + 3 NADPH + HSO(3)(-)  (intracellular)
   Genes: Mar181_1638 or MetaCyc_GI6N_1691_MONOMER

6. adenosine 3',5'-bisphosphate,sulfite:oxidized-thioredoxin oxidoreductase (3'-phosphoadenosine-5'-phosphosulfate -forming) (MNXR4102_i), EC 1.8.4.8
   H(+) + thioredoxin disulfide + adenosine 3',5'-bisphosphate + HSO(3)(-) <=> thioredoxin + 3'-phosphoadenosine-5'-phosphosulfate  (intracellular)
   Genes: Mar181_1304 or MetaCyc_GI6N_1338_MONOMER

7. 3'-Phospho-5'-adenylyl sulfate 3'-phosphohydrolase (MNXR966_i), EC 3.1.3.7
   H2O + 3'-phosphoadenosine-5'-phosphosulfate <=> adenosine 5'-phosphosulfate + phosphate  (intracellular)
   Genes: Mar181_0019

8. ATP:sulfate adenylyltransferase (MNXR4764_i), EC 2.7.7.4
   H(+) + ATP + sulfate <=> diphosphate(3-) + adenosine 5'-phosphosulfate  (intracellular)
   Genes: Mar181_1773 or Mar181_1774 or MetaCyc_GI6N_1843_MONOMER or MetaCyc_GI6N_1844_MONOMER

9. ATP:adenylylsulfate 3'-phosphotransferase (MNXR513_i), EC 2.7.1.25
   H(+) + 3'-phosphoadenosine-5'-phosphosulfate + ADP <=> adenosine 5'-phosphosulfate + ATP  (intracellular)
   Genes: Mar181_0019 or MetaCyc_GI6N_1843_MONOMER

10. ADP:sulfate adenylyltransferase (MNXR4859_i), EC 2.7.7.5
   H(+) + sulfate + ADP <=> adenosine 5'-phosphosulfate + phosphate  (intracellular)
   Genes: Mar181_1773 or Mar181_1774

11. Adenylylsulfate sulfohydrolase (MNXR5457_i), EC 3.6.2.1
   H2O + adenosine 5'-phosphosulfate <=> 2 H(+) + AMP + sulfate  (intracellular)
   Genes: Mar181_1773 or Mar181_1774

12. Hydrogen-sulfide:ferredoxin oxidoreductase (MNXR56739_i), EC 1.8.7.1
   8 H(+) + 3 reduced ferredoxin + HSO(3)(-) <=> 3 oxidized ferredoxin + 3 H2O + hydrogen sulfide  (intracellular)
   Genes: Mar181_1638

13. hydrogen-sulfide:acceptor oxidoreductase (MNXR56720_i), EC 1.8.99.1
   3 H2O + hydrogen sulfide + an oxidized electron acceptor <=> 6 H(+) + AH2 + HSO(3)(-)  (intracellular)
   Genes: Mar181_1638

Genes: Mar181_1773, Mar181_1774, MetaCyc_GI6N_1843_MONOMER, MetaCyc_GI6N_1844_MONOMER, Mar181_1611, MetaCyc_GI6N_1664_MONOMER, Mar181_1529, Mar181_2652, MetaCyc_GI6N_1581_MONOMER, MetaCyc_GI6N_2375_MONOMER, MetaCyc_GI6N_2739_MONOMER, Mar181_0850, MetaCyc_GI6N_881_MONOMER, Mar181_2296, MetaCyc_GI6N_2374_MONOMER, Mar181_0019, Mar181_1304, MetaCyc_GI6N_1338_MONOMER, Mar181_1638, MetaCyc_GI6N_1691_MONOMER